A KEGG organism pathway
Organism: Bacillus anthracis A0248 (Prokaryotes > Bacteria > Bacilli > Bacillus)
Genes are placed on KEGG's reference pathway by orthology. The organism may not use every step.

## Reaction sequence 1
(1) L-Valine <=> 3-Methyl-2-oxobutanoic acid. L-Valine + 2-Oxoglutarate <=> 3-Methyl-2-oxobutanoic acid + L-Glutamate (R01214, EC 2.6.1.42). Catalysed by branched-chain amino acid aminotransferase: ilvE1 (BAA_1483), ilvE2 (BAA_1918).
(2) 3-Methyl-2-oxobutanoic acid => 2-Dehydropantoate. 5,10-Methylenetetrahydrofolate + 3-Methyl-2-oxobutanoic acid + H2O <=> Tetrahydrofolate + 2-Dehydropantoate (R01226, EC 2.1.2.11). Catalysed by 3-methyl-2-oxobutanoate hydroxymethyltransferase: panB (BAA_1629).
(3) 2-Dehydropantoate <=> (R)-Pantoate. (R)-Pantoate + NADP+ <=> 2-Dehydropantoate + NADPH + H+ (R02472, EC 1.1.1.169). Catalysed by 2-dehydropantoate 2-reductase: panE1 (BAA_1950), panE2 (BAA_4085).
(4) New starting compound: L-Aspartate => beta-Alanine. L-Aspartate <=> beta-Alanine + CO2 (R00489, EC 4.1.1.11). Catalysed by aspartate 1-decarboxylase: panD (BAA_1631).
(5) (R)-Pantoate + beta-Alanine => Pantothenate. ATP + (R)-Pantoate + beta-Alanine <=> AMP + Diphosphate + Pantothenate (R02473, EC 6.3.2.1). Catalysed by pantoate--beta-alanine ligase: panC (BAA_1630).

## Reaction sequence 2
(1) Pantothenate => D-4'-Phosphopantothenate. ATP + Pantothenate <=> ADP + D-4'-Phosphopantothenate (R03018, EC 2.7.1.33). Catalysed by type III pantothenate kinase: coaX (BAA_0078); type II pantothenate kinase: coaA (BAA_2957).
(2) D-4'-Phosphopantothenate => (R)-4'-Phosphopantothenoyl-L-cysteine. CTP + D-4'-Phosphopantothenate + L-Cysteine <=> CMP + Diphosphate + (R)-4'-Phosphopantothenoyl-L-cysteine (R04231, EC 6.3.2.5). Catalysed by phosphopantothenoylcysteine decarboxylase / phosphopantothenate---cysteine ligase: coaBC (BAA_4031).
(3) (R)-4'-Phosphopantothenoyl-L-cysteine => Pantetheine 4'-phosphate. (R)-4'-Phosphopantothenoyl-L-cysteine <=> Pantetheine 4'-phosphate + CO2 (R03269, EC 4.1.1.36). Catalysed by phosphopantothenoylcysteine decarboxylase / phosphopantothenate---cysteine ligase: coaBC.
(4) Pantetheine 4'-phosphate <=> Dephospho-CoA. ATP + Pantetheine 4'-phosphate <=> Diphosphate + Dephospho-CoA (R03035, EC 2.7.7.3). Catalysed by pantetheine-phosphate adenylyltransferase: coaD (BAA_4161).
(5) Dephospho-CoA => CoA. ATP + Dephospho-CoA <=> ADP + CoA (R00130, EC 2.7.1.24). Catalysed by dephospho-CoA kinase: coaE (BAA_4839).

## Further reactions
- 3-Aminopropanal => beta-Alanine. 3-Aminopropanal + NAD+ + H2O <=> beta-Alanine + NADH + H+ (R00904, EC 1.2.1.3). Catalysed by aldehyde dehydrogenase (NAD+): BAA_1364, BAA_2893, dhaS (BAA_3638).
- CoA + Apo-[acyl-carrier protein] => Acyl-carrier protein + Adenosine 3',5'-bisphosphate. CoA + Apo-[acyl-carrier protein] <=> Adenosine 3',5'-bisphosphate + Acyl-carrier protein (R01625, EC 2.7.8.7, 2.7.8.-). Catalysed by holo-[acyl-carrier protein] synthase: acpS (BAA_0277); 4'-phosphopantetheinyl transferase: BAA_2433.
- Pyruvate => (S)-2-Acetolactate. (S)-2-Acetolactate + CO2 <=> 2 Pyruvate (R00226, EC 2.2.1.6). Catalysed by acetolactate synthase I/II/III large subunit: alsS (BAA_0972), ilvB (BAA_1484), ilvB2 (BAA_1919); acetolactate synthase I/III small subunit: ilvN (BAA_1485), BAA_1920.
- (S)-2-Acetolactate => (R)-2,3-Dihydroxy-3-methylbutanoate. (R)-2,3-Dihydroxy-3-methylbutanoate + NADP+ <=> (S)-2-Acetolactate + NADPH + H+ (R04439, EC 1.1.1.86). Catalysed by ketol-acid reductoisomerase: ilvC1 (BAA_1486), ilvC2 (BAA_1921).
- (R)-2,3-Dihydroxy-3-methylbutanoate => 3-Methyl-2-oxobutanoic acid. (R)-2,3-Dihydroxy-3-methylbutanoate <=> 3-Methyl-2-oxobutanoic acid + H2O (R04441, EC 4.2.1.9). Catalysed by dihydroxy-acid dehydratase: ilvD (BAA_1922).
- Pantetheine => Pantetheine 4'-phosphate. ATP + Pantetheine <=> ADP + Pantetheine 4'-phosphate (R02971, EC 2.7.1.33). Catalysed by type III pantothenate kinase: coaX; type II pantothenate kinase: coaA.
- N-((R)-Pantothenoyl)-L-cysteine => (R)-4'-Phosphopantothenoyl-L-cysteine. ATP + N-((R)-Pantothenoyl)-L-cysteine <=> ADP + (R)-4'-Phosphopantothenoyl-L-cysteine (R04391, EC 2.7.1.33). Catalysed by type III pantothenate kinase: coaX; type II pantothenate kinase: coaA.

Name of this pathway: Pantothenate and CoA biosynthesis - Bacillus anthracis A0248
KEGG pathway bai00770
Class: Metabolism > Metabolism of cofactors and vitamins

## Modules complete in this genome
- Valine/isoleucine biosynthesis, pyruvate => valine / 2-oxobutanoate => isoleucine (M00019)
- Pantothenate biosynthesis, valine/L-aspartate => pantothenate (M00119)
- Coenzyme A biosynthesis, pantothenate => CoA (M00120)
